A KEGG organism pathway
Organism: Acinetobacter baumannii AbH12O-A2 (Prokaryotes > Bacteria > other Gammaproteobacteria > Acinetobacter)
Derived from the reference map by orthology, which does not show that the pathway is active here.

## Reaction sequence 1
Step 1: L-Glutamate => gamma-L-Glutamyl-L-cysteine. ATP + L-Glutamate + L-Cysteine <=> ADP + Orthophosphate + gamma-L-Glutamyl-L-cysteine (R00894, EC 6.3.2.2). Catalysed by glutamate---cysteine ligase: LX00_18210.
Step 2: gamma-L-Glutamyl-L-cysteine => Glutathione. ATP + gamma-L-Glutamyl-L-cysteine + Glycine <=> ADP + Orthophosphate + Glutathione (R00497, EC 6.3.2.3). Catalysed by glutathione synthase: LX00_18035.

## Further reactions
  5-Oxoproline => L-Glutamate. ATP + 5-Oxoproline + 2 H2O <=> ADP + Orthophosphate + L-Glutamate (R00251, EC 3.5.2.9). Catalysed by 5-oxoprolinase (ATP-hydrolysing) subunit A: LX00_06290.
  Glutathione => Glutathione disulfide. Hydrogen peroxide + 2 Glutathione <=> Glutathione disulfide + 2 H2O (R00274, EC 1.11.1.9). Catalysed by glutathione peroxidase: LX00_07465, LX00_00950.
  Glutathione => Cys-Gly + L-Glutamate. Glutathione + H2O <=> Cys-Gly + L-Glutamate (R00494, EC 3.4.19.13). Catalysed by gamma-glutamyltranspeptidase / glutathione hydrolase: LX00_04545.
  Cys-Gly => Glycine + L-Cysteine. Cys-Gly + H2O <=> L-Cysteine + Glycine (R00899, EC 3.4.11.1, 3.4.11.2, 3.4.13.-). Catalysed by leucyl aminopeptidase: LX00_01240; aminopeptidase N: LX00_11340; dipeptidase D: LX00_12295.
  Glutathione + L-Amino acid => (5-L-Glutamyl)-L-amino acid + Cys-Gly. Glutathione + L-Amino acid <=> Cys-Gly + (5-L-Glutamyl)-L-amino acid (R01262, EC 2.3.2.2). Catalysed by gamma-glutamyltranspeptidase / glutathione hydrolase: LX00_04545.
  RX + Glutathione => R-S-Glutathione. RX + Glutathione <=> Halide + R-S-Glutathione (R03522, EC 2.5.1.18). Catalysed by glutathione S-transferase: LX00_02105, LX00_00850, LX00_05760, LX00_11335, LX00_05775, LX00_07570, LX00_07175.
  R-S-Glutathione => R-S-Cysteinylglycine + L-Glutamate. R-S-Glutathione + H2O <=> R-S-Cysteinylglycine + L-Glutamate (R03916, EC 2.3.2.2). Catalysed by gamma-glutamyltranspeptidase / glutathione hydrolase: LX00_04545.
  R-S-Cysteinylglycine => S-Substituted L-cysteine + Glycine. R-S-Cysteinylglycine + H2O <=> S-Substituted L-cysteine + Glycine (R04951, EC 3.4.11.1, 3.4.11.2, 3.4.13.-). Catalysed by leucyl aminopeptidase: LX00_01240; aminopeptidase N: LX00_11340; dipeptidase D: LX00_12295.
  NADP+ => NADPH. Isocitrate + NADP+ <=> 2-Oxoglutarate + CO2 + NADPH + H+ (R00267, EC 1.1.1.42). Catalysed by isocitrate dehydrogenase: LX00_13515, LX00_13525.

The pathway described above: Glutathione metabolism - Acinetobacter baumannii AbH12O-A2
KEGG pathway abk00480
Class: Metabolism > Metabolism of other amino acids

## Modules complete in this genome
  Glutathione biosynthesis, glutamate => glutathione (M00118)
